Pathway: Ribosome biogenesis in eukaryotes - Enterobacteriaceae bacterium FGI 57
KEGG pathway ebf03008
Organism: Enterobacteriaceae bacterium FGI 57 (Prokaryotes > Bacteria > Enterobacteria > unclassified Enterobacteriaceae)
Derived from the reference map by orthology, which does not show that the pathway is active here.
Class: Genetic Information Processing > Translation

Ribosomes are the cellular factories responsible for making proteins. In eukaryotes, ribosome biogenesis involves the production and correct assembly of four rRNAs and about 80 ribosomal proteins. It requires hundreds of factors not present in the mature particle. In the absence of these proteins, ribosome biogenesis is stalled and cell growth is terminated even under optimal growth conditions. The primary pre-rRNA transcript is assembled into the 90S pre-ribosome, which contains both 40S and 60S assembly factors. Within this complex, the pre-rRNA is cleaved. pre-60S ribosomes are subjected to several sequential processing steps in the nucleoplasm involving numerous assembly intermediates before it is exported to the cytoplasm and matured into the 60S ribosomal subunit. The pre-40S ribosome is matured to the small ribosomal subunit in the cytoplasm by cleavage.

## Genes
- D782_1107: ribonuclease III [K03685; EC 3.1.26.3]
- D782_4098: oligoribonuclease (3'->5' exoribonuclease) [K13288; EC 3.1.-.-]
